Galactose metabolism in Cutibacterium acnes 266
Subsystem of 909952.3 (emmamglass/PATHGENN), a genome-scale metabolic model of Cutibacterium acnes 266. It holds 11 reactions and 25 genes.
The model file names no subsystems; reactions are grouped by the subsystem or pathway that their identifiers have in BiGG, VMH, KEGG or MetaCyc, so a group may be only a fragment of its pathway.
The model names genes by KEGG entries, such as pak:HMPREF0675_5342. These are probably homologs, not this organism's own genes.

reaction | equation | compartment | EC | gene rule | PMID
CTP:D-Tagatose 6-phosphate 1-phosphotransferase | CTP + D-Tagatose 6-phosphate <-> CDP + D-Tagatose 1,6-biphosphate + H+ | cytosol | 2.7.1.11 | pak:HMPREF0675_5342 or paw:PAZ_c01550 | -
ITP:D-Tagatose 6-phosphate 1-phosphotransferase | ITP + D-Tagatose 6-phosphate <-> IDP + H+ + D-Tagatose 1,6-biphosphate | cytosol | 2.7.1.11 | pak:HMPREF0675_5342 or paw:PAZ_c01550 | -
UTP:D-Tagatose 6-phosphate 1-phosphotransferase | UTP + D-Tagatose 6-phosphate <-> UDP + H+ + D-Tagatose 1,6-biphosphate | cytosol | 2.7.1.11 | pak:HMPREF0675_5342 or paw:PAZ_c01550 | -
ATP:D-tagatose-6-phosphate 1-phosphotransferase | ATP + D-Tagatose 6-phosphate <-> ADP + H+ + D-Tagatose 1,6-biphosphate | cytosol | 2.7.1.11, 2.7.1.144, 2.7.1.56 | pak:HMPREF0675_5342 or paw:PAZ_c01550 or pcn:TIB1ST10_00465 | -
Lactose galactohydrolase | beta-Lactose + H2O <-> beta D-Galactose + ALPHA-D-GLUCOSE | cytosol | 3.2.1.108 | paw:PAZ_c17710 or alus:STSP2_02529 or ttm:Tthe_1930 | -
Sucrose Alpha-Glucohydrolase | Sucrose + H2O <-> D-Fructose + ALPHA-D-GLUCOSE | cytosol | 3.2.1.10, 3.2.1.20, 3.2.1.26 | pac:PPA2332 or pacn:TIA1EST1_11500 or paw:PAZ_c16880 or pac:PPA1630 | -
Protein-N(pai)-phosphohistidine:sugar N(pai)-phosphotransferase | Dulcose + Protein N-pros-phosphohistidine <-> Galactitol 1-phosphate + Protein histidine | cytosol | 2.7.1.69 | paw:PAZ_c03820 or pax:TIA2EST36_01775 or pac:PPA0022 or pac:PPA0023 or pac:PPA0021 or pac:PPA0366 | -
Protein-N(pai)-phosphohistidine:sugar N(pai)-phosphotransferase | beta-Lactose + Protein N-pros-phosphohistidine <-> Lactose-6-phosphate + Protein histidine | cytosol | 2.7.1.69 | avs:AWM76_08810 or dpm:FNV33_06645 or lra:LRHK_640 | -
ATP:D-galactose 1-phosphotransferase | ATP + Galactose <-> ADP + H+ + D-Galactose 1-phosphate | cytosol | 2.7.1.6 | pac:PPA2192 or pac:PPA2287 | -
UDPglucose:alpha-D-galactose-1-phosphate uridylyltransferase | D-Galactose 1-phosphate + UDP-glucose <-> UDP-galactose + Glucose-1-phosphate | cytosol | 2.7.7.12 | lpil:LIP_2987 or pcay:FRD00_02935 | -
4-epimerase | UDP-glucose <-> UDP-galactose | cytosol | 5.1.3.2 | kfl:Kfla_2495 or pac:PPA0069 | -